L-idonate degradation in Clostridium acetobutylicum ATCC 824
Subsystem of Generated from BioCyc Pathway/Genome Database (ErlonMendes/Engenharia-Quimica-MATLAB), a genome-scale metabolic model of Clostridium acetobutylicum ATCC 824. It holds 5 reactions and 1 gene.

- L-idonate + NAD+ => 5-dehydro-D-gluconate + NADH + H+ in the CCO-CYTOSOL. 1.1.1.264-RXN-L-IDONATE/NAD//5-DEHYDROGLUCONATE/NADH/PROTON.46., no gene assigned.
- 5-dehydro-D-gluconate + NADH + H+ => D-gluconate + NAD+ in the CCO-CYTOSOL. GLUCONATE-5-DEHYDROGENASE-RXN-GLUCONATE/NAD//5-DEHYDROGLUCONATE/NADH/PROTON.46. (EC 1.1.1.69), encoded by CA_C2607.
- ATP + D-gluconate => H+ + D-gluconate 6-phosphate + ADP in the CCO-CYTOSOL. ATP:D-Gluconate 6-phosphotransferase (EC 2.7.1.12), no gene assigned.
- 5-dehydro-D-gluconate + NADPH + H+ => D-gluconate + NADP+ in the CCO-CYTOSOL. GLUCONATE-5-DEHYDROGENASE-RXN-GLUCONATE/NADP//5-DEHYDROGLUCONATE/NADPH/PROTON.48. (EC 1.1.1.69), encoded by CA_C2607.
- L-idonate + NADP+ => 5-dehydro-D-gluconate + NADPH + H+ in the CCO-CYTOSOL. 1.1.1.264-RXN-L-IDONATE/NADP//5-DEHYDROGLUCONATE/NADPH/PROTON.48., no gene assigned.